ecModel_batch (SysBioChalmers/EnzymeConstrained_humanModels): Beta oxidation of phytanic acid (peroxisomal)
Organism: Homo sapiens
81 reactions and 23 genes.

reaction | equation | compartment | EC | gene rule | PMID
HMR_3480No1: (No1) | AMP [cytosol] + phytanoyl-CoA [cytosol] + PPi [cytosol] + 0.00023148 prot_O14975 [extracellular] => ATP [cytosol] + CoA [cytosol] + phytanic acid [cytosol] | several | - | SLC27A2 | -
HMR_3480_REVNo1: (reversible) (No1) | ATP [cytosol] + CoA [cytosol] + phytanic acid [cytosol] + 0.0095785 prot_O14975 [extracellular] => AMP [cytosol] + phytanoyl-CoA [cytosol] + PPi [cytosol] | several | - | SLC27A2 | -
HMR_3482No1: (No1) | AMP [peroxisome] + phytanoyl-CoA [peroxisome] + PPi [peroxisome] + 0.00023148 prot_O14975 [extracellular] => ATP [peroxisome] + CoA [peroxisome] + phytanic acid [peroxisome] | several | - | SLC27A2 | -
HMR_3482_REVNo1: (reversible) (No1) | ATP [peroxisome] + CoA [peroxisome] + phytanic acid [peroxisome] + 0.0095785 prot_O14975 [extracellular] => AMP [peroxisome] + phytanoyl-CoA [peroxisome] + PPi [peroxisome] | several | - | SLC27A2 | -
HMR_3484No1: (No1) | AKG [peroxisome] + O2 [peroxisome] + phytanoyl-CoA [peroxisome] + 9.8666 prot_O14832 [extracellular] => 2-hydroxyphytanoyl-CoA [peroxisome] + CO2 [peroxisome] + succinate [peroxisome] | several | - | PHYH | -
HMR_3486No1: (No1) | 2-hydroxyphytanoyl-CoA [peroxisome] + 2.0576e-06 prot_Q9UJ83 [extracellular] => 2(S)-pristanal [peroxisome] + formyl-CoA [peroxisome] | several | - | HACL1 | -
HMR_3488No1: (No1) | 2(S)-pristanal [peroxisome] + H2O [peroxisome] + NAD+ [peroxisome] + 9.8666 prot_O14832 [extracellular] => (2R,6S,10S)-pristanate [peroxisome] + 2 H+ [peroxisome] + NADH [peroxisome] | several | - | PHYH | -
arm_HMR_3489: (arm) | (2R,6S,10S)-pristanate + ATP + CoA => pmet_HMR_3489 | peroxisome | - | ACSL4 or ACSBG1 or ACOT2 or ACSL3 or ACSBG2 or SLC27A2 or ACSL1 or ACSL6 or ACOT4 or ACSL5 or MEIKIN | -
HMR_3489No1: (No1) | 0.0095785 prot_O60488 [extracellular] + pmet_HMR_3489 [peroxisome] => (2S)-pristanoyl-CoA [peroxisome] + AMP [peroxisome] + PPi [peroxisome] | several | - | ACSL4 | -
arm_HMR_3498: (arm) | (2S)-pristanoyl-CoA + O2 => pmet_HMR_3498 | peroxisome | - | ACOX3 or ACOX1 | -
HMR_3498No1: (No1) | 12.8601 prot_O15254 [extracellular] + pmet_HMR_3498 [peroxisome] => H2O2 [peroxisome] + trans-2,3-dehydropristanoyl-CoA [peroxisome] | several | - | ACOX3 | -
arm_HMR_3501: (arm) | H2O + trans-2,3-dehydropristanoyl-CoA => pmet_HMR_3501 | peroxisome | - | HADHA or EHHADH or ECI1 or ECI2 | -
HMR_3501No1: (No1) | 2.3837e-06 prot_P40939 [extracellular] + pmet_HMR_3501 [peroxisome] => 3-hydroxypristanoyl-CoA [peroxisome] | several | - | HADHA | -
arm_HMR_3503: (arm) | 3-hydroxypristanoyl-CoA + NAD+ => pmet_HMR_3503 | peroxisome | - | ACAA1 or EHHADH or HSD17B4 | -
HMR_3503No1: (No1) | 1.8769e-05 prot_P09110 [extracellular] + pmet_HMR_3503 [peroxisome] => 3-ketopristanoyl-CoA [peroxisome] + H+ [peroxisome] + NADH [peroxisome] | several | - | ACAA1 | -
arm_HMR_3505: (arm) | 3-ketopristanoyl-CoA + CoA => pmet_HMR_3505 | peroxisome | - | ACAA1 or MYO5B | -
HMR_3505No1: (No1) | 1.8769e-05 prot_P09110 [extracellular] + pmet_HMR_3505 [peroxisome] => 4,8,12-trimethyltridecanoyl-CoA [peroxisome] + propanoyl-CoA [peroxisome] | several | - | ACAA1 | -
arm_HMR_3506: (arm) | 4,8,12-trimethyltridecanoyl-CoA + O2 => pmet_HMR_3506 | peroxisome | - | ACOX3 or ACOX1 | -
HMR_3506No1: (No1) | 12.8601 prot_O15254 [extracellular] + pmet_HMR_3506 [peroxisome] => (4R,8R,12R)-trimethyl-(2E)-tridecenoyl-CoA [peroxisome] + H2O2 [peroxisome] | several | - | ACOX3 | -
arm_HMR_3508: (arm) | (4R,8R,12R)-trimethyl-(2E)-tridecenoyl-CoA + H2O => pmet_HMR_3508 | peroxisome | - | HADHA or EHHADH or ECI1 or ECI2 | -
HMR_3508No1: (No1) | 2.3837e-06 prot_P40939 [extracellular] + pmet_HMR_3508 [peroxisome] => 3(R)-hydroxy-(4R,8R,12R)-trimethyl-tridecanoyl-CoA [peroxisome] | several | - | HADHA | -
arm_HMR_3509: (arm) | 3(R)-hydroxy-(4R,8R,12R)-trimethyl-tridecanoyl-CoA + NAD+ => pmet_HMR_3509 | peroxisome | - | ACAA1 or EHHADH or HSD17B4 | -
HMR_3509No1: (No1) | 1.8769e-05 prot_P09110 [extracellular] + pmet_HMR_3509 [peroxisome] => 3-oxo-(4R,8R,12R)-trimethyl-tridecanoyl-CoA [peroxisome] + H+ [peroxisome] + NADH [peroxisome] | several | - | ACAA1 | -
arm_HMR_3510: (arm) | 3-oxo-(4R,8R,12R)-trimethyl-tridecanoyl-CoA + CoA => pmet_HMR_3510 | peroxisome | - | ACAA1 or MYO5B | -
HMR_3510No1: (No1) | 1.8769e-05 prot_P09110 [extracellular] + pmet_HMR_3510 [peroxisome] => (2R,6R,10R)-trimethyl-hendecanoyl-CoA [peroxisome] + acetyl-CoA [peroxisome] | several | - | ACAA1 | -
HMR_3511No1: (No1) | (2R,6R,10R)-trimethyl-hendecanoyl-CoA [peroxisome] + 4.5612e-06 prot_Q9UHK6 [extracellular] => (2S,6R,10R)-trimethyl-hendecanoyl-CoA [peroxisome] | several | - | AMACR | -
arm_HMR_3512: (arm) | (2S,6R,10R)-trimethyl-hendecanoyl-CoA + O2 => pmet_HMR_3512 | peroxisome | - | ACOX3 or ACOX1 | -
HMR_3512No1: (No1) | 12.8601 prot_O15254 [extracellular] + pmet_HMR_3512 [peroxisome] => (2S,6R,10R)-trimethyl-(2E)-hendecenoyl-CoA [peroxisome] + H2O2 [peroxisome] | several | - | ACOX3 | -
arm_HMR_3513: (arm) | (2S,6R,10R)-trimethyl-(2E)-hendecenoyl-CoA + H2O => pmet_HMR_3513 | peroxisome | - | HADHA or EHHADH or ECI1 or ECI2 | -
HMR_3513No1: (No1) | 2.3837e-06 prot_P40939 [extracellular] + pmet_HMR_3513 [peroxisome] => 3(R)-hydroxy-(2S,6R,10)-trimethyl-hendecanoyl-CoA [peroxisome] | several | - | HADHA | -
arm_HMR_3514: (arm) | 3(R)-hydroxy-(2S,6R,10)-trimethyl-hendecanoyl-CoA + NAD+ => pmet_HMR_3514 | peroxisome | - | ACAA1 or EHHADH or HSD17B4 | -
HMR_3514No1: (No1) | 1.8769e-05 prot_P09110 [extracellular] + pmet_HMR_3514 [peroxisome] => 3-oxo-(2S,6R,10R)-trimethyl-hendecanoyl-CoA [peroxisome] + H+ [peroxisome] + NADH [peroxisome] | several | - | ACAA1 | -
arm_HMR_3515: (arm) | 3-oxo-(2S,6R,10R)-trimethyl-hendecanoyl-CoA + CoA => pmet_HMR_3515 | peroxisome | - | ACAA1 or MYO5B | -
HMR_3515No1: (No1) | 1.8769e-05 prot_P09110 [extracellular] + pmet_HMR_3515 [peroxisome] => 4(R),8-dimethyl-nonanoyl-CoA [peroxisome] + propanoyl-CoA [peroxisome] | several | - | ACAA1 | -
HMR_3515No2: (No2) | 1.8769e-05 prot_Q9ULV0 [extracellular] + pmet_HMR_3515 [peroxisome] => 4(R),8-dimethyl-nonanoyl-CoA [peroxisome] + propanoyl-CoA [peroxisome] | several | - | MYO5B | -
HMR_3514No2: (No2) | 1.5288e-07 prot_Q08426 [extracellular] + pmet_HMR_3514 [peroxisome] => 3-oxo-(2S,6R,10R)-trimethyl-hendecanoyl-CoA [peroxisome] + H+ [peroxisome] + NADH [peroxisome] | several | - | EHHADH | -
HMR_3514No3: (No3) | 1.4172e-06 prot_P51659 [extracellular] + pmet_HMR_3514 [peroxisome] => 3-oxo-(2S,6R,10R)-trimethyl-hendecanoyl-CoA [peroxisome] + H+ [peroxisome] + NADH [peroxisome] | several | - | HSD17B4 | -
HMR_3513No2: (No2) | 1.5288e-07 prot_Q08426 [extracellular] + pmet_HMR_3513 [peroxisome] => 3(R)-hydroxy-(2S,6R,10)-trimethyl-hendecanoyl-CoA [peroxisome] | several | - | EHHADH | -
HMR_3513No3: (No3) | 1.0175e-05 prot_P42126 [extracellular] + pmet_HMR_3513 [peroxisome] => 3(R)-hydroxy-(2S,6R,10)-trimethyl-hendecanoyl-CoA [peroxisome] | several | - | ECI1 | -
HMR_3513No4: (No4) | 1.0175e-05 prot_O75521 [extracellular] + pmet_HMR_3513 [peroxisome] => 3(R)-hydroxy-(2S,6R,10)-trimethyl-hendecanoyl-CoA [peroxisome] | several | - | ECI2 | -
HMR_3512No2: (No2) | 12.8601 prot_Q15067 [extracellular] + pmet_HMR_3512 [peroxisome] => (2S,6R,10R)-trimethyl-(2E)-hendecenoyl-CoA [peroxisome] + H2O2 [peroxisome] | several | - | ACOX1 | -
HMR_3510No2: (No2) | 1.8769e-05 prot_Q9ULV0 [extracellular] + pmet_HMR_3510 [peroxisome] => (2R,6R,10R)-trimethyl-hendecanoyl-CoA [peroxisome] + acetyl-CoA [peroxisome] | several | - | MYO5B | -
HMR_3509No2: (No2) | 1.5288e-07 prot_Q08426 [extracellular] + pmet_HMR_3509 [peroxisome] => 3-oxo-(4R,8R,12R)-trimethyl-tridecanoyl-CoA [peroxisome] + H+ [peroxisome] + NADH [peroxisome] | several | - | EHHADH | -
HMR_3509No3: (No3) | 1.4172e-06 prot_P51659 [extracellular] + pmet_HMR_3509 [peroxisome] => 3-oxo-(4R,8R,12R)-trimethyl-tridecanoyl-CoA [peroxisome] + H+ [peroxisome] + NADH [peroxisome] | several | - | HSD17B4 | -
HMR_3508No2: (No2) | 1.5288e-07 prot_Q08426 [extracellular] + pmet_HMR_3508 [peroxisome] => 3(R)-hydroxy-(4R,8R,12R)-trimethyl-tridecanoyl-CoA [peroxisome] | several | - | EHHADH | -
HMR_3508No3: (No3) | 1.0175e-05 prot_P42126 [extracellular] + pmet_HMR_3508 [peroxisome] => 3(R)-hydroxy-(4R,8R,12R)-trimethyl-tridecanoyl-CoA [peroxisome] | several | - | ECI1 | -
HMR_3508No4: (No4) | 1.0175e-05 prot_O75521 [extracellular] + pmet_HMR_3508 [peroxisome] => 3(R)-hydroxy-(4R,8R,12R)-trimethyl-tridecanoyl-CoA [peroxisome] | several | - | ECI2 | -
HMR_3506No2: (No2) | 12.8601 prot_Q15067 [extracellular] + pmet_HMR_3506 [peroxisome] => (4R,8R,12R)-trimethyl-(2E)-tridecenoyl-CoA [peroxisome] + H2O2 [peroxisome] | several | - | ACOX1 | -
HMR_3505No2: (No2) | 1.8769e-05 prot_Q9ULV0 [extracellular] + pmet_HMR_3505 [peroxisome] => 4,8,12-trimethyltridecanoyl-CoA [peroxisome] + propanoyl-CoA [peroxisome] | several | - | MYO5B | -
HMR_3503No2: (No2) | 1.5288e-07 prot_Q08426 [extracellular] + pmet_HMR_3503 [peroxisome] => 3-ketopristanoyl-CoA [peroxisome] + H+ [peroxisome] + NADH [peroxisome] | several | - | EHHADH | -
HMR_3503No3: (No3) | 1.4172e-06 prot_P51659 [extracellular] + pmet_HMR_3503 [peroxisome] => 3-ketopristanoyl-CoA [peroxisome] + H+ [peroxisome] + NADH [peroxisome] | several | - | HSD17B4 | -
HMR_3501No2: (No2) | 1.5288e-07 prot_Q08426 [extracellular] + pmet_HMR_3501 [peroxisome] => 3-hydroxypristanoyl-CoA [peroxisome] | several | - | EHHADH | -
HMR_3501No3: (No3) | 1.0175e-05 prot_P42126 [extracellular] + pmet_HMR_3501 [peroxisome] => 3-hydroxypristanoyl-CoA [peroxisome] | several | - | ECI1 | -
HMR_3501No4: (No4) | 1.0175e-05 prot_O75521 [extracellular] + pmet_HMR_3501 [peroxisome] => 3-hydroxypristanoyl-CoA [peroxisome] | several | - | ECI2 | -
HMR_3498No2: (No2) | 12.8601 prot_Q15067 [extracellular] + pmet_HMR_3498 [peroxisome] => H2O2 [peroxisome] + trans-2,3-dehydropristanoyl-CoA [peroxisome] | several | - | ACOX1 | -
arm_HMR_3489_REV: (reversible) (arm) | (2S)-pristanoyl-CoA + AMP + PPi => pmet_HMR_3489_REV | peroxisome | - | ACSL4 or ACSBG1 or ACOT2 or ACSL3 or ACSBG2 or SLC27A2 or ACSL1 or ACSL6 or ACOT4 or ACSL5 or MEIKIN | -
HMR_3489_REVNo1: (reversible) (No1) | 0.00023148 prot_O60488 [extracellular] + pmet_HMR_3489_REV [peroxisome] => (2R,6S,10S)-pristanate [peroxisome] + ATP [peroxisome] + CoA [peroxisome] | several | - | ACSL4 | -
HMR_3489_REVNo2: (reversible) (No2) | 0.00023148 prot_Q96GR2 [extracellular] + pmet_HMR_3489_REV [peroxisome] => (2R,6S,10S)-pristanate [peroxisome] + ATP [peroxisome] + CoA [peroxisome] | several | - | ACSBG1 | -
HMR_3489_REVNo3: (reversible) (No3) | 8.4175e-07 prot_P49753 [extracellular] + pmet_HMR_3489_REV [peroxisome] => (2R,6S,10S)-pristanate [peroxisome] + ATP [peroxisome] + CoA [peroxisome] | several | - | ACOT2 | -
HMR_3489_REVNo4: (reversible) (No4) | 0.00023148 prot_O95573 [extracellular] + pmet_HMR_3489_REV [peroxisome] => (2R,6S,10S)-pristanate [peroxisome] + ATP [peroxisome] + CoA [peroxisome] | several | - | ACSL3 | -
HMR_3489_REVNo5: (reversible) (No5) | 0.00023148 prot_Q5FVE4 [extracellular] + pmet_HMR_3489_REV [peroxisome] => (2R,6S,10S)-pristanate [peroxisome] + ATP [peroxisome] + CoA [peroxisome] | several | - | ACSBG2 | -
HMR_3489_REVNo6: (reversible) (No6) | 0.00023148 prot_O14975 [extracellular] + pmet_HMR_3489_REV [peroxisome] => (2R,6S,10S)-pristanate [peroxisome] + ATP [peroxisome] + CoA [peroxisome] | several | - | SLC27A2 | -
HMR_3489_REVNo7: (reversible) (No7) | 0.00023148 prot_P33121 [extracellular] + pmet_HMR_3489_REV [peroxisome] => (2R,6S,10S)-pristanate [peroxisome] + ATP [peroxisome] + CoA [peroxisome] | several | - | ACSL1 | -
HMR_3489_REVNo8: (reversible) (No8) | 0.00023148 prot_Q9UKU0 [extracellular] + pmet_HMR_3489_REV [peroxisome] => (2R,6S,10S)-pristanate [peroxisome] + ATP [peroxisome] + CoA [peroxisome] | several | - | ACSL6 | -
HMR_3489_REVNo9: (reversible) (No9) | 8.4175e-07 prot_Q8N9L9 [extracellular] + pmet_HMR_3489_REV [peroxisome] => (2R,6S,10S)-pristanate [peroxisome] + ATP [peroxisome] + CoA [peroxisome] | several | - | ACOT4 | -
HMR_3489_REVNo10: (reversible) (No10) | 0.00023148 prot_Q9ULC5 [extracellular] + pmet_HMR_3489_REV [peroxisome] => (2R,6S,10S)-pristanate [peroxisome] + ATP [peroxisome] + CoA [peroxisome] | several | - | ACSL5 | -
HMR_3489_REVNo11: (reversible) (No11) | 8.4175e-07 prot_A0A087WXM9 [extracellular] + pmet_HMR_3489_REV [peroxisome] => (2R,6S,10S)-pristanate [peroxisome] + ATP [peroxisome] + CoA [peroxisome] | several | - | MEIKIN | -
HMR_3491_REVNo1: (reversible) (No1) | (2S)-pristanoyl-CoA [peroxisome] + 4.5612e-06 prot_Q9UHK6 [extracellular] => (2R)-pristanoyl-CoA [peroxisome] | several | - | AMACR | -
HMR_3491No1: (No1) | (2R)-pristanoyl-CoA [peroxisome] + 4.5612e-06 prot_Q9UHK6 [extracellular] => (2S)-pristanoyl-CoA [peroxisome] | several | - | AMACR | -
HMR_3493No1: (No1) | (2R)-pristanoyl-CoA [peroxisome] + AMP [peroxisome] + PPi [peroxisome] + 0.00023148 prot_O14975 [extracellular] => ATP [peroxisome] + CoA [peroxisome] + pristanic acid [peroxisome] | several | - | SLC27A2 | -
HMR_3493_REVNo1: (reversible) (No1) | ATP [peroxisome] + CoA [peroxisome] + pristanic acid [peroxisome] + 0.0095785 prot_O14975 [extracellular] => (2R)-pristanoyl-CoA [peroxisome] + AMP [peroxisome] + PPi [peroxisome] | several | - | SLC27A2 | -
HMR_3489No2: (No2) | 0.0095785 prot_Q96GR2 [extracellular] + pmet_HMR_3489 [peroxisome] => (2S)-pristanoyl-CoA [peroxisome] + AMP [peroxisome] + PPi [peroxisome] | several | - | ACSBG1 | -
HMR_3489No3: (No3) | 8.4175e-07 prot_P49753 [extracellular] + pmet_HMR_3489 [peroxisome] => (2S)-pristanoyl-CoA [peroxisome] + AMP [peroxisome] + PPi [peroxisome] | several | - | ACOT2 | -
HMR_3489No4: (No4) | 0.0095785 prot_O95573 [extracellular] + pmet_HMR_3489 [peroxisome] => (2S)-pristanoyl-CoA [peroxisome] + AMP [peroxisome] + PPi [peroxisome] | several | - | ACSL3 | -
HMR_3489No5: (No5) | 0.0095785 prot_Q5FVE4 [extracellular] + pmet_HMR_3489 [peroxisome] => (2S)-pristanoyl-CoA [peroxisome] + AMP [peroxisome] + PPi [peroxisome] | several | - | ACSBG2 | -
HMR_3489No6: (No6) | 0.0095785 prot_O14975 [extracellular] + pmet_HMR_3489 [peroxisome] => (2S)-pristanoyl-CoA [peroxisome] + AMP [peroxisome] + PPi [peroxisome] | several | - | SLC27A2 | -
HMR_3489No7: (No7) | 0.0095785 prot_P33121 [extracellular] + pmet_HMR_3489 [peroxisome] => (2S)-pristanoyl-CoA [peroxisome] + AMP [peroxisome] + PPi [peroxisome] | several | - | ACSL1 | -
HMR_3489No8: (No8) | 0.0095785 prot_Q9UKU0 [extracellular] + pmet_HMR_3489 [peroxisome] => (2S)-pristanoyl-CoA [peroxisome] + AMP [peroxisome] + PPi [peroxisome] | several | - | ACSL6 | -
HMR_3489No9: (No9) | 8.4175e-07 prot_Q8N9L9 [extracellular] + pmet_HMR_3489 [peroxisome] => (2S)-pristanoyl-CoA [peroxisome] + AMP [peroxisome] + PPi [peroxisome] | several | - | ACOT4 | -
HMR_3489No10: (No10) | 0.0095785 prot_Q9ULC5 [extracellular] + pmet_HMR_3489 [peroxisome] => (2S)-pristanoyl-CoA [peroxisome] + AMP [peroxisome] + PPi [peroxisome] | several | - | ACSL5 | -
HMR_3489No11: (No11) | 0.0095785 prot_A0A087WXM9 [extracellular] + pmet_HMR_3489 [peroxisome] => (2S)-pristanoyl-CoA [peroxisome] + AMP [peroxisome] + PPi [peroxisome] | several | - | MEIKIN | -